One subsystem of SRR9205875.asm1 (Gibbons-Lab/2021_microbiome_course_data), a genome-scale metabolic model of an organism or community that the file does not name: 26 reactions and 14 genes.
The model file names no subsystems; reactions are grouped by the subsystem or pathway that their identifiers have in BiGG, VMH, KEGG or MetaCyc, so a group may be only a fragment of its pathway.

- 3 Hydroxy 4Z decenoyl CoA ⇌ 2 trans 4 cis decadienoyl CoA + H2O in the cytosol. 3 hydroxyacyl CoA dehydratase  3 hydroxy  4Z  decenyl CoA, encoded by k141_404_104.
- 2 trans 4 cis decadienoyl CoA + H+ + NADPH → Trans-Dec-2-enoyl-CoA + NADP+ in the cytosol. 2 4 dienoyl CoA reductase, encoded by k141_1344_2.
- H2O + Linoleic coenzyme A → CoA + H+ + Linoleic acid (all cis C18:2) n-6 in the cytosol. Linoleoyl-CoA hydrolase (18:2(9Z,12Z)) (EC 3.1.2.2), encoded by k141_762_1.
- ATP + CoA + Tetradecenoate (n-C14:1) → AMP + Diphosphate + Tetradecenoyl-CoA (n-C14:1CoA) in the cytosol. Fatty acid  CoA ligase  tetradecenoate (EC 6.2.1.3), encoded by k141_1236_47 or k141_1278_37 or k141_1513_1 or k141_1549_90 or k141_386_66.
- ATP + CoA + Hexanoate (n-C6:0) → AMP + Hexanoyl-CoA (n-C6:0CoA) + Diphosphate in the cytosol. Fatty acid  CoA ligase  hexanoate, encoded by k141_1236_47.
- 3 Hydroxy 4Z decenoyl CoA + NAD+ → 3 oxo 4Z decenoyl CoA + H+ + NADH in the cytosol. 3 hydroxyacyl CoA dehydrogenase  3 oxo  4Z  decenyl CoA, no gene assigned.
- H2O + Vaccenyl coenzyme A → CoA + H+ + Vaccenic acid in the cytosol. Palmitoyl Coenzyme A Hydrolase, encoded by k141_762_1.
- H+ + Malonyl CoA → Acetyl-CoA + CO2 in the cytosol. Malonyl-CoA Decarboxylase cytoplasmic (EC 4.1.1.9), encoded by k141_53_66 and k141_767_1.
- Acetyl-CoA + 8 H+ + 3 Malonyl CoA + 6 NADPH → 3 CO2 + 4 CoA + 2 H2O + 6 NADP+ + Octanoate (n-C8:0) in the cytosol. Fatty acid synthase  n C80   lumped reaction (EC 2.3.1.85), encoded by (k141_1279_2 and k141_861_1) or (k141_599_1 and k141_861_1).
- 3 H+ + Malonyl CoA + 2 NADPH + Octanoate (n-C8:0) → CO2 + CoA + Decanoate (n-C10:0) + H2O + 2 NADP+ in the cytosol. Fatty acid synthase  n C100 (EC 2.3.1.85), encoded by (k141_1279_2 and k141_861_1) or (k141_599_1 and k141_861_1).
- Decanoate (n-C10:0) + 3 H+ + Malonyl CoA + 2 NADPH → CO2 + CoA + Dodecanoate (n-C12:0) + H2O + 2 NADP+ in the cytosol. Fatty acid synthase  n C120 (EC 2.3.1.85), encoded by (k141_1279_2 and k141_861_1) or (k141_599_1 and k141_861_1).
- Dodecanoate (n-C12:0) + 3 H+ + Malonyl CoA + 2 NADPH → CO2 + CoA + H2O + 2 NADP+ + Tetradecanoate (n-C14:0) in the cytosol. Fatty acid synthase  n C140 (EC 2.3.1.85), encoded by k141_194_21 or (k141_1279_2 and k141_861_1) or (k141_599_1 and k141_861_1).
- ATP + 7 CoA + 6 FAD + 6 H2O + 6 NAD+ + Tetradecanoate (n-C14:0) → 7 Acetyl-CoA + AMP + 6 FADH2 + 6 H+ + 6 NADH + Diphosphate in the cytosol. Fatty acid oxidation (tetradecanoate), no gene assigned.
- 3 H+ + Malonyl CoA + 2 NADPH + Tetradecanoate (n-C14:0) → CO2 + CoA + H2O + Hexadecanoate (n-C16:0) + 2 NADP+ in the cytosol. Fatty acid synthase  n C160 (EC 2.3.1.85), encoded by (k141_1279_2 and k141_861_1) or (k141_599_1 and k141_861_1).
- 3 H+ + Hexadecanoate (n-C16:0) + Malonyl CoA + 2 NADPH → CO2 + CoA + H2O + 2 NADP+ + Octadecanoate (n-C18:0) in the cytosol. Fatty acid synthase  n C180 (EC 2.3.1.85), encoded by (k141_1279_2 and k141_861_1) or (k141_599_1 and k141_861_1).
- ATP + 9 CoA + 8 FAD + 8 H2O + 8 NAD+ + Octadecanoate (n-C18:0) → 9 Acetyl-CoA + AMP + 8 FADH2 + 8 H+ + 8 NADH + Diphosphate in the cytosol. Fatty acid oxidation (octadecanoate), no gene assigned.
- 4 H+ + Hexadecanoate (n-C16:0) + Malonyl CoA + 3 NADPH + O2 → CO2 + CoA + 3 H2O + 3 NADP+ + Octadecenoate (n-C18:1) in the cytosol. Fatty acid synthase  n C181, encoded by k141_1279_2 and k141_861_1.
- 4 H+ + Malonyl CoA + 3 NADPH + O2 + Tetradecanoate (n-C14:0) → CO2 + CoA + 3 H2O + Hexadecenoate (n-C16:1) + 3 NADP+ in the cytosol. Fatty acid synthase  n C161, encoded by k141_1279_2 and k141_861_1.
- ATP + 8 CoA + 6 FAD + 7 H2O + Hexadecenoate (n-C16:1) + 7 NAD+ → 8 Acetyl-CoA + AMP + 6 FADH2 + 7 H+ + 7 NADH + Diphosphate in the cytosol. FAO11, no gene assigned.
- ATP + CoA + Dodecanoate (n-C12:0) → AMP + Dodecanoyl-CoA (n-C12:0CoA) + Diphosphate in the cytosol. Long-Chain-Fatty-Acid Coenzyme A Ligase, encoded by k141_1236_47 or k141_1278_37 or k141_1513_1 or k141_1549_90 or k141_386_66.
- H2O + Pentanoyl-CoA → CoA + H+ + Pentanoate in the cytosol. Fatty acid CoA thioesterase  pentanoate, encoded by k141_762_1.
- ATP + CoA + Pentanoate → AMP + Diphosphate + Pentanoyl-CoA in the cytosol. Fatty acid  CoA ligase  pentanoate, encoded by k141_1236_47.
- H2O + Heptanoyl-COA → CoA + H+ + Heptanoate in the cytosol. Fatty acid CoA thioesterase  heptanoate, encoded by k141_762_1.
- ATP + CoA + Heptanoate → AMP + Heptanoyl-COA + Diphosphate in the cytosol. Acyl-CoA synthetase (7:0), encoded by k141_1236_47 or k141_386_66.
- H2O + Nonanoyl CoA → CoA + H+ + Nonanoate in the cytosol. Fatty acid CoA thioesterase  nonanoate, encoded by k141_762_1.
- ATP + CoA + Nonanoate → AMP + Nonanoyl CoA + Diphosphate in the cytosol. Fatty acid  CoA ligase  nonanoic acid, encoded by k141_1236_47.

Genes: k141_1344_2, k141_404_104, k141_762_1, k141_1236_47, k141_1278_37, k141_1513_1, k141_1549_90, k141_386_66, k141_1279_2, k141_861_1, k141_599_1, k141_194_21, k141_53_66, k141_767_1

Subsystem: Fatty Acid Metabolism